# Mismatch repair - Acidovorax sp. KKS102
KEGG pathway ack03430
Organism: Acidovorax sp. KKS102 (Prokaryotes > Bacteria > Betaproteobacteria > Acidovorax)
The steps and any description are KEGG's general ones. This genome's genes are matched to them by orthology.
Class: Genetic Information Processing > Replication and repair

[Genes]
C380_17650: DNA mismatch repair protein MutS [K03555]
C380_07825: DNA mismatch repair protein Mutl [K03572]
C380_16050: hypothetical protein [K03657; EC 5.6.2.4]
C380_06850: ATP-dependent DNA helicase UvrD [K03657; EC 5.6.2.4]
sbcB (C380_12970): exonuclease I [K01141; EC 3.1.11.1]
C380_12630: exodeoxyribonuclease VII large subunit [K03601; EC 3.1.11.6]
C380_18030: exodeoxyribonuclease vii small subunit [K03602; EC 3.1.11.6]
C380_06455: single-stranded-DNA-specific exonuclease RecJ [K07462; EC 3.1.-.-]
C380_23465: ssDNA-binding protein [K03111]
C380_10950: DNA polymerase III subunit alpha [K02337; EC 2.7.7.7]
C380_00010: DNA polymerase III subunit beta [K02338; EC 2.7.7.7]
C380_09755: DNA polymerase III subunit beta [K02338; EC 2.7.7.7]
C380_09350: DNA polymerase III subunits gamma and tau [K02343; EC 2.7.7.7]
holA (C380_22415): DNA polymerase III subunit delta [K02340; EC 2.7.7.7]
C380_10690: DNA-directed DNA polymerase [K02341; EC 2.7.7.7]
C380_11345: DNA polymerase III subunit epsilon [K02342; EC 2.7.7.7]
C380_00180: DNA-directed DNA polymerase [K02342; EC 2.7.7.7]
C380_12710: DNA polymerase III chi subunit, HolC [K02339; EC 2.7.7.7]
C380_12335: DNA ligase [K01972; EC 6.5.1.2]
C380_18320: d12 class n6 adenine-specific DNA methyltransferase [K06223; EC 2.1.1.72]
